Pyruvate metabolism in Lactobacillus johnsonii
Subsystem of Lactobacillus johnsonii strain UBA1153 (Tjmoutinho/Lactobacillus), a genome-scale metabolic model of Lactobacillus johnsonii. It holds 7 reactions and 9 genes.
The model file names no subsystems; reactions are grouped by the subsystem or pathway that their identifiers have in BiGG, VMH, KEGG or MetaCyc, so a group may be only a fragment of its pathway.

1. (R)-Lactate:ferricytochrome-c 2-oxidoreductase (rxn00146_c), EC 1.1.2.4
   2 Cytochrome c3+ + D-Lactate <=> Pyruvate + 2 H+ + 2 Cytochrome c2+  (cytosol)
   Genes: 33959_._344_._peg_._353

2. Pyruvate:oxygen 2-oxidoreductase (phosphorylating) (rxn00152_c), EC 1.2.3.3
   O2 + Phosphate + Pyruvate + H+ => CO2 + H2O2 + Acetylphosphate  (cytosol)
   Genes: 33959_._344_._peg_._1074

3. (R)-Lactate:NAD+ oxidoreductase (rxn00500_c), EC 1.1.1.28
   NAD + D-Lactate <=> NADH + Pyruvate + H+  (cytosol)
   Genes: 33959_._344_._peg_._353 or 33959_._344_._peg_._353

4. (S)-Lactate:ferricytochrome-c 2-oxidoreductase (rxn00145_c), EC 1.1.2.3
   2 Cytochrome c3+ + L-Lactate <=> Pyruvate + 2 H+ + 2 Cytochrome c2+  (cytosol)
   Genes: 33959_._344_._peg_._1161 or 33959_._344_._peg_._1417 or 33959_._344_._peg_._385 or 33959_._344_._peg_._593

5. phosphate:oxaloacetate carboxy-lyase (adding phosphate;phosphoenolpyruvate-forming) (rxn00251_c), EC 4.1.1.31
   Phosphate + Oxaloacetate + H+ <=> H2O + CO2 + Phosphoenolpyruvate  (cytosol)
   Genes: 33959_._344_._peg_._1122

6. oxaloacetate carboxy-lyase (pyruvate-forming) (rxn00162_c), EC 1.1.1.38, 1.1.1.40, 4.1.1.112
   Oxaloacetate + H+ => CO2 + Pyruvate  (cytosol)
   Genes: 33959_._344_._peg_._461

7. (S)-lactate acetaldehyde-lyase (formate-forming) (rxn00542_c), EC 4.1.2.36
   L-Lactate <=> Formate + Acetaldehyde  (cytosol)
   Genes: 33959_._344_._peg_._879

Genes: 33959_._344_._peg_._1074, 33959_._344_._peg_._353, 33959_._344_._peg_._1122, 33959_._344_._peg_._461, 33959_._344_._peg_._1161, 33959_._344_._peg_._1417, 33959_._344_._peg_._385, 33959_._344_._peg_._593, 33959_._344_._peg_._879